Glycine, serine and threonine metabolism in an organism or community that the file does not name
Subsystem of S48_minglc_871_04-11-2021 (andreas-wagner-uzh/community-assembly-2022), a genome-scale metabolic model of an organism or community that the file does not name. It holds 9 reactions.
The model file names no subsystems; reactions are grouped by the subsystem or pathway that their identifiers have in BiGG, VMH, KEGG or MetaCyc, so a group may be only a fragment of its pathway.

1. L-Serine hydro-lyase (adding homocysteine) (R00891)
   L-Serine + H2S → H2O + L-Cysteine  (cytosol)

2. Succinyl-CoA:glycine C-succinyl-transferase(decarboxylating) (R00830)
   Glycine + Succinyl-CoA → CoA + CO2 + 5aop  (cytosol)

3. L-threonine ammonia-lyase (R00996)
   L-Threonine → NH3 + 2-Oxobutyrate  (cytosol)

4. D-Glycerate-3-phosphate phosphohydrolase (R01511)
   H2O + 3pg → Phosphate + glyc-R  (cytosol)

5. L-Arginine:glycine amidinotransferase (R00565)
   Glycine + L-Arginine → Ornithine + Glycocyamine  (cytosol)

6. CYSTATHIONINE-BETA-SYNTHASE-RXN (R01290)
   L-Serine + Homocysteine → H2O + (2R)-2-azaniumyl-4-{[(2R)-2-azaniumyl-2-carboxylatoethyl]sulfanyl}butanoate  (cytosol)

7. L-Cystathionine Lysteine-lyase (deaminating) (R01001)
   H2O + (2R)-2-azaniumyl-4-{[(2R)-2-azaniumyl-2-carboxylatoethyl]sulfanyl}butanoate → NH3 + L-Cysteine + 2-Oxobutyrate  (cytosol)

8. L-2-Amino-3-hydroxypropionic acid racemase (R00589)
   L-Serine ⇌ ser-D  (cytosol)

9. L-Serine hydro-lyase (adding indoleglycerol-phosphate) (R02722)
   L-Serine + 3ig3p → H2O + L-Tryptophan + Glyceraldehyde3-phosphate  (cytosol)